A KEGG organism pathway
Organism: Cellulosimicrobium sp. TH-20 (Prokaryotes > Bacteria > Actinomycetota > Cellulosimicrobium) (part 4 of 7)
The steps and any description are KEGG's general ones. This genome's genes are matched to them by orthology.

[Reaction sequence 59]
(5) 3-Phospho-D-glyceroyl phosphate <=> 3-Phospho-D-glycerate. Reaction R01512 (B8281_12565), as in step 7 of reaction sequence 5.

[Reaction sequence 60 (genes listed for only part of it)]
(1) GTP <=> (8S)-3',8-Cyclo-7,8-dihydroguanosine 5'-triphosphate. GTP + S-Adenosyl-L-methionine + Reduced acceptor <=> (8S)-3',8-Cyclo-7,8-dihydroguanosine 5'-triphosphate + 5'-Deoxyadenosine + L-Methionine + Acceptor (R09394, EC 4.1.99.22). Catalysed by GTP 3',8-cyclase: B8281_16775.
(2) (8S)-3',8-Cyclo-7,8-dihydroguanosine 5'-triphosphate <=> Precursor Z. (8S)-3',8-Cyclo-7,8-dihydroguanosine 5'-triphosphate + H2O <=> Precursor Z + Diphosphate (R11372, EC 4.6.1.17). Catalysed by cyclic pyranopterin monophosphate synthase: B8281_06000.
(3) Precursor Z <=> Molybdopterin. Precursor Z + 2 Thiocarboxy-[sulfur-carrier protein] <=> Molybdopterin + 2 Sulfur-carrier protein (R09395, EC 2.8.1.12). Catalysed by molybdopterin synthase catalytic subunit: B8281_16785.
(4) Molybdopterin <=> Adenylated molybdopterin. Reaction R09726. No gene is listed for this step.
(5) Adenylated molybdopterin <=> Molybdoenzyme molybdenum cofactor. Adenylated molybdopterin + Molybdate <=> Molybdoenzyme molybdenum cofactor + AMP + H2O (R09735, EC 2.10.1.1). Catalysed by molybdopterin molybdotransferase: B8281_06010, B8281_16790.

[Reaction sequence 61]
(1) L-Ornithine <=> L-Glutamate 5-semialdehyde. L-Ornithine + 2-Oxoglutarate <=> L-Glutamate 5-semialdehyde + L-Glutamate (R00667, EC 2.6.1.13). Catalysed by ornithine--oxo-acid transaminase: B8281_07740.
(2) L-Glutamate 5-semialdehyde <=> (S)-1-Pyrroline-5-carboxylate. L-Glutamate 5-semialdehyde <=> (S)-1-Pyrroline-5-carboxylate + H2O (R03314). Non-enzymatic.
(3) (S)-1-Pyrroline-5-carboxylate <=> L-Proline. L-Proline + NAD+ <=> (S)-1-Pyrroline-5-carboxylate + NADH + H+ (R01248, EC 1.5.1.2). Catalysed by pyrroline-5-carboxylate reductase: B8281_18350. Alternatively: Reaction R01251 (B8281_18350), as in step 4 of reaction sequence 33.
(4) L-Proline <=> (S)-1-Pyrroline-5-carboxylate. Reaction R01253 (B8281_08630), as in step 1 of reaction sequence 38.

[Reaction sequence 62 (genes listed for only part of it)]
(1) AMP <=> IMP. Reaction R00181. No gene is listed for this step.
(2) IMP <=> Inosine. IMP + H2O <=> Inosine + Orthophosphate (R01126, EC 3.1.3.5). Catalysed by 5'-nucleotidase: B8281_00680, B8281_10370; 5'-nucleotidase: B8281_01145; 5'/3'-nucleotidase: B8281_00535.
(3) From the substrate of step 1: AMP <=> Adenosine. AMP + H2O <=> Adenosine + Orthophosphate (R00183, EC 3.1.3.5). Catalysed by 5'-nucleotidase: B8281_00680, B8281_10370; 5'-nucleotidase: B8281_01145; 5'/3'-nucleotidase: B8281_00535.
(4) Adenosine <=> Inosine. Adenosine + H2O <=> Inosine + Ammonia (R01560, EC 3.5.4.4). Catalysed by adenosine deaminase: B8281_16175, B8281_17840; purine-nucleoside/S-methyl-5'-thioadenosine phosphorylase / adenosine deaminase: B8281_14465.
(5) Inosine <=> Hypoxanthine. Inosine + Orthophosphate <=> Hypoxanthine + alpha-D-Ribose 1-phosphate (R01863, EC 2.4.2.1). Catalysed by purine-nucleoside phosphorylase: B8281_16160; purine-nucleoside/S-methyl-5'-thioadenosine phosphorylase / adenosine deaminase: B8281_14465.
(6) Hypoxanthine <=> Xanthine. Reaction R01768 or R01769. No gene is listed for this step.
(7) Xanthine <=> Urate. Reaction R02103 or R02107. No gene is listed for this step.

[Reaction sequence 63]
(1) Chorismate <=> Prephenate (R01715, EC 5.4.99.5). Catalysed by chorismate mutase: B8281_15270; chorismate mutase: B8281_12645.
(2) Prephenate <=> 3-(4-Hydroxyphenyl)pyruvate. Prephenate + NAD+ <=> 3-(4-Hydroxyphenyl)pyruvate + CO2 + NADH + H+ (R01728, EC 1.3.1.12). Catalysed by prephenate dehydrogenase: B8281_16360.
(3) 3-(4-Hydroxyphenyl)pyruvate <=> L-Tyrosine. L-Tyrosine + 2-Oxoglutarate <=> 3-(4-Hydroxyphenyl)pyruvate + L-Glutamate (R00734, EC 2.6.1.9). Catalysed by histidinol-phosphate aminotransferase: B8281_02140, B8281_14390.

[Reaction sequence 64 (genes listed for only part of it)]
(1) L-Glutamate <=> 4-Aminobutanoate. L-Glutamate <=> 4-Aminobutanoate + CO2 (R00261, EC 4.1.1.15). Catalysed by glutamate decarboxylase: B8281_02605.
(2) 4-Aminobutanoate <=> Succinate semialdehyde. Reaction R01648 or R10178. No gene is listed for this step.
(3) Succinate semialdehyde <=> Succinate. Succinate semialdehyde + NAD+ + H2O <=> Succinate + NADH + H+ (R00713, EC 1.2.1.16). Catalysed by succinate-semialdehyde dehydrogenase / glutarate-semialdehyde dehydrogenase: B8281_14810, gabD2 (B8281_17365). Alternatively: Succinate semialdehyde + NADP+ + H2O <=> Succinate + NADPH + H+ (R00714, EC 1.2.1.16, 1.2.1.79). Catalysed by succinate-semialdehyde dehydrogenase / glutarate-semialdehyde dehydrogenase: B8281_14810, gabD2.

[Reaction sequence 65 (genes listed for only part of it)]
(1) L-Methionine <=> S-Adenosyl-L-methionine. Orthophosphate + Diphosphate + S-Adenosyl-L-methionine <=> ATP + L-Methionine + H2O (R00177, EC 2.5.1.6). Catalysed by S-adenosylmethionine synthetase: B8281_13345.
(2) S-Adenosyl-L-methionine <=> S-Adenosyl-L-homocysteine. Reaction R04858. No gene is listed for this step.
(3) S-Adenosyl-L-homocysteine <=> L-Homocysteine. S-Adenosyl-L-homocysteine + H2O <=> Adenosine + L-Homocysteine (R00192, EC 3.13.2.1). Catalysed by adenosylhomocysteinase: B8281_08940.
(4) L-Serine + L-Homocysteine <=> L-Cystathionine. L-Serine + L-Homocysteine <=> L-Cystathionine + H2O (R01290, EC 4.2.1.22). Catalysed by cystathionine beta-synthase: B8281_08400.

[Reaction sequence 66 (genes listed for only part of it)]
(1) Tetrahydrofolate <=> 5,10-Methylenetetrahydrofolate. 5,10-Methylenetetrahydrofolate + Glycine + H2O <=> Tetrahydrofolate + L-Serine (R00945, EC 2.1.2.1). Catalysed by glycine hydroxymethyltransferase: B8281_17070.
(2) 5,10-Methylenetetrahydrofolate <=> 5,10-Methenyltetrahydrofolate. 5,10-Methylenetetrahydrofolate + NADP+ <=> 5,10-Methenyltetrahydrofolate + NADPH (R01220, EC 1.5.1.5). Catalysed by methylenetetrahydrofolate dehydrogenase (NADP+) / methenyltetrahydrofolate cyclohydrolase: B8281_17065.
(3) 5,10-Methenyltetrahydrofolate <=> 10-Formyltetrahydrofolate. 5,10-Methenyltetrahydrofolate + H2O <=> 10-Formyltetrahydrofolate + H+ (R01655, EC 3.5.4.9). Catalysed by methylenetetrahydrofolate dehydrogenase (NADP+) / methenyltetrahydrofolate cyclohydrolase: B8281_17065.
(4) 10-Formyltetrahydrofolate <=> Tetrahydrofolate. Reaction R00943. No gene is listed for this step.

[Reaction sequence 67 (genes listed for only part of it)]
(1) Sulfate <=> Adenylyl sulfate. ATP + Sulfate <=> Diphosphate + Adenylyl sulfate (R00529, EC 2.7.7.4). Catalysed by sulfate adenylyltransferase subunit 1: B8281_17240; sulfate adenylyltransferase subunit 2: B8281_17235.
(2) Adenylyl sulfate <=> 3'-Phosphoadenylyl sulfate. Reaction R00509. No gene is listed for this step.
(3) 3'-Phosphoadenylyl sulfate <=> Sulfite. Thioredoxin + 3'-Phosphoadenylyl sulfate <=> Thioredoxin disulfide + Sulfite + Adenosine 3',5'-bisphosphate (R02021, EC 1.8.4.8). Catalysed by phosphoadenosine phosphosulfate reductase: B8281_17230.
(4) Sulfite <=> Hydrogen sulfide. Hydrogen sulfide + 6 Oxidized ferredoxin + 3 H2O <=> Sulfite + 6 Reduced ferredoxin + 6 H+ (R00859, EC 1.8.7.1). Catalysed by sulfite reductase (ferredoxin): B8281_17225.

[Reaction sequence 68 (genes listed for only part of it)]
(1) Pyruvate <=> (R)-2-Methylmalate. Reaction R07399. No gene is listed for this step.
(2) (R)-2-Methylmalate <=> 2-Methylmaleate. (R)-2-Methylmalate <=> 2-Methylmaleate + H2O (R03896, EC 4.2.1.35). Catalysed by 3-isopropylmalate/(R)-2-methylmalate dehydratase large subunit: B8281_10135; 3-isopropylmalate/(R)-2-methylmalate dehydratase small subunit: B8281_10140.
(3) 2-Methylmaleate <=> D-erythro-3-Methylmalate. 2-Methylmaleate + H2O <=> D-erythro-3-Methylmalate (R03898, EC 4.2.1.35). Catalysed by 3-isopropylmalate/(R)-2-methylmalate dehydratase large subunit: B8281_10135; 3-isopropylmalate/(R)-2-methylmalate dehydratase small subunit: B8281_10140.
(4) D-erythro-3-Methylmalate <=> 2-Oxobutanoate. 2-Oxobutanoate + CO2 + NADH + H+ <=> D-erythro-3-Methylmalate + NAD+ (R00994, EC 1.1.1.85). Catalysed by 3-isopropylmalate dehydrogenase: B8281_09885.

[Reaction sequence 69 (genes listed for only part of it)]
(1) D-Galactose <=> alpha-D-Galactose (R10619, EC 5.1.3.3). Catalysed by aldose 1-epimerase: B8281_09130, B8281_16870.
(2) alpha-D-Galactose <=> alpha-D-Galactose 1-phosphate. Reaction R01092. No gene is listed for this step.
(3) alpha-D-Galactose 1-phosphate + UDP-glucose <=> UDP-alpha-D-galactose + D-Glucose 1-phosphate. UDP-glucose + alpha-D-Galactose 1-phosphate <=> D-Glucose 1-phosphate + UDP-alpha-D-galactose (R00955, EC 2.7.7.12). Catalysed by UDPglucose--hexose-1-phosphate uridylyltransferase: B8281_17050.
(4) UDP-alpha-D-galactose <=> UDP-glucose. Reaction R00291 (B8281_00590, B8281_07060), as in step 1 of reaction sequence 40.

[Reaction sequence 70 (genes listed for only part of it)]
(1) Betaine <=> N,N-Dimethylglycine. Reaction R13016. No gene is listed for this step.
(2) N,N-Dimethylglycine <=> Sarcosine. Reaction R01564 or R01565 or R13028. No gene is listed for this step.
(3) Sarcosine <=> Glycine. Sarcosine + H2O + Oxygen <=> Glycine + Formaldehyde + Hydrogen peroxide (R00610, EC 1.5.3.1). Catalysed by sarcosine oxidase: B8281_00825.
(4) Glycine <=> L-Serine. Reaction R00945 (B8281_17070), as in step 1 of reaction sequence 66.
(5) L-Serine <=> Pyruvate. L-Serine <=> Pyruvate + Ammonia (R00220, EC 4.3.1.17, 4.3.1.19). Catalysed by L-serine dehydratase: B8281_04730; threonine dehydratase: B8281_08490, B8281_12995.

[Reaction sequence 71 (genes listed for only part of it)]
(1) GMP <=> Guanosine. GMP + H2O <=> Guanosine + Orthophosphate (R01227, EC 3.1.3.5). Catalysed by 5'-nucleotidase: B8281_00680, B8281_10370; 5'-nucleotidase: B8281_01145; 5'/3'-nucleotidase: B8281_00535.
(2) Guanosine <=> Guanine. Guanosine + Orthophosphate <=> Guanine + alpha-D-Ribose 1-phosphate (R02147, EC 2.4.2.1). Catalysed by purine-nucleoside phosphorylase: B8281_16160; purine-nucleoside/S-methyl-5'-thioadenosine phosphorylase / adenosine deaminase: B8281_14465.
(3) Guanine <=> Xanthine. Guanine + H2O <=> Xanthine + Ammonia (R01676, EC 3.5.4.3). Catalysed by guanine deaminase: B8281_16800.
(4) Xanthine <=> Urate. Reaction R02103 or R02107. No gene is listed for this step.

[Reaction sequence 72 (genes listed for only part of it)]
(1) 5-(2-Hydroxyethyl)-4-methylthiazole <=> 4-Methyl-5-(2-phosphooxyethyl)thiazole. Reaction R04448. No gene is listed for this step.
(2) New starting compound: 4-Amino-5-hydroxymethyl-2-methylpyrimidine <=> 4-Amino-2-methyl-5-(phosphooxymethyl)pyrimidine. ATP + 4-Amino-5-hydroxymethyl-2-methylpyrimidine <=> ADP + 4-Amino-2-methyl-5-(phosphooxymethyl)pyrimidine (R03471, EC 2.7.1.49). Catalysed by hydroxymethylpyrimidine/phosphomethylpyrimidine kinase: B8281_14285.
(3) 4-Amino-2-methyl-5-(phosphooxymethyl)pyrimidine <=> 4-Amino-5-hydroxymethyl-2-methylpyrimidine diphosphate. Reaction R04509 (B8281_14285), as in step 7 of reaction sequence 55.
(4) 4-Amino-5-hydroxymethyl-2-methylpyrimidine diphosphate + 4-Methyl-5-(2-phosphooxyethyl)thiazole <=> Thiamin monophosphate. 4-Amino-5-hydroxymethyl-2-methylpyrimidine diphosphate + 4-Methyl-5-(2-phosphooxyethyl)thiazole <=> Diphosphate + Thiamin monophosphate (R03223, EC 2.5.1.3). Catalysed by thiamine-phosphate pyrophosphorylase: B8281_17285.

[Reaction sequence 73 (genes listed for only part of it)]
(1) L-Arginine <=> Agmatine. L-Arginine <=> Agmatine + CO2 (R00566, EC 4.1.1.19). Catalysed by arginine decarboxylase: B8281_03565.
(2) Agmatine <=> Putrescine. Reaction R01157. No gene is listed for this step.
(3) New starting compound: S-Adenosyl-L-methionine <=> S-Adenosylmethioninamine. Reaction R00178. No gene is listed for this step.
(4) S-Adenosylmethioninamine + Putrescine <=> Spermidine. S-Adenosylmethioninamine + Putrescine <=> 5'-Methylthioadenosine + Spermidine (R01920, EC 2.5.1.16). Catalysed by spermidine synthase: B8281_02730.

[Reaction sequence 74]
(1) Starch <=> D-Glucose 1-phosphate. Starch + Orthophosphate <=> Amylose + D-Glucose 1-phosphate (R02111, EC 2.4.1.1). Catalysed by glycogen phosphorylase: B8281_09440; 4-alpha-glucanotransferase: B8281_15375.
(2) D-Glucose 1-phosphate <=> D-Glucose 6-phosphate (R08639, EC 5.4.2.2). Catalysed by phosphoglucomutase: B8281_01730.

[Further reactions]
  Acetoacetyl-[acp] <=> (3R)-3-Hydroxybutanoyl-[acyl-carrier protein]. (3R)-3-Hydroxybutanoyl-[acyl-carrier protein] + NADP+ <=> Acetoacetyl-[acp] + NADPH + H+ (R04533, EC 1.1.1.100). Catalysed by 3-oxoacyl-[acyl-carrier protein] reductase: B8281_00945, B8281_18730, B8281_18765.
  Butyryl-[acp] + Malonyl-[acyl-carrier protein] <=> 3-Oxohexanoyl-[acp]. Butyryl-[acp] + Malonyl-[acyl-carrier protein] <=> 3-Oxohexanoyl-[acp] + CO2 + Acyl-carrier protein (R04952, EC 2.3.1.179). Catalysed by 3-oxoacyl-[acyl-carrier-protein] synthase II: B8281_04795, B8281_10940.
  3-Oxohexanoyl-[acp] <=> (3R)-3-Hydroxyhexanoyl-[acyl-carrier protein]. (3R)-3-Hydroxyhexanoyl-[acyl-carrier protein] + NADP+ <=> 3-Oxohexanoyl-[acp] + NADPH + H+ (R04953, EC 1.1.1.100). Catalysed by 3-oxoacyl-[acyl-carrier protein] reductase: B8281_00945, B8281_18730, B8281_18765.
  Hexanoyl-[acp] + Malonyl-[acyl-carrier protein] <=> 3-Oxooctanoyl-[acp]. Hexanoyl-[acp] + Malonyl-[acyl-carrier protein] <=> 3-Oxooctanoyl-[acp] + CO2 + Acyl-carrier protein (R04957, EC 2.3.1.179). Catalysed by 3-oxoacyl-[acyl-carrier-protein] synthase II: B8281_04795, B8281_10940.
  3-Oxooctanoyl-[acp] <=> (3R)-3-Hydroxyoctanoyl-[acyl-carrier protein]. (3R)-3-Hydroxyoctanoyl-[acyl-carrier protein] + NADP+ <=> 3-Oxooctanoyl-[acp] + NADPH + H+ (R04536, EC 1.1.1.100). Catalysed by 3-oxoacyl-[acyl-carrier protein] reductase: B8281_00945, B8281_18730, B8281_18765.
  Octanoyl-[acp] + Malonyl-[acyl-carrier protein] <=> 3-Oxodecanoyl-[acp]. Octanoyl-[acp] + Malonyl-[acyl-carrier protein] <=> 3-Oxodecanoyl-[acp] + CO2 + Acyl-carrier protein (R04960, EC 2.3.1.179). Catalysed by 3-oxoacyl-[acyl-carrier-protein] synthase II: B8281_04795, B8281_10940.
  3-Oxodecanoyl-[acp] <=> (3R)-3-Hydroxydecanoyl-[acyl-carrier protein]. (3R)-3-Hydroxydecanoyl-[acyl-carrier protein] + NADP+ <=> 3-Oxodecanoyl-[acp] + NADPH (R04534, EC 1.1.1.100). Catalysed by 3-oxoacyl-[acyl-carrier protein] reductase: B8281_00945, B8281_18730, B8281_18765.
  Decanoyl-[acp] + Malonyl-[acyl-carrier protein] <=> 3-Oxododecanoyl-[acp]. Decanoyl-[acp] + Malonyl-[acyl-carrier protein] <=> 3-Oxododecanoyl-[acp] + CO2 + Acyl-carrier protein (R04963, EC 2.3.1.179). Catalysed by 3-oxoacyl-[acyl-carrier-protein] synthase II: B8281_04795, B8281_10940.
  3-Oxododecanoyl-[acp] <=> (3R)-3-Hydroxydodecanoyl-[acyl-carrier protein]. (3R)-3-Hydroxydodecanoyl-[acyl-carrier protein] + NADP+ <=> 3-Oxododecanoyl-[acp] + NADPH + H+ (R04964, EC 1.1.1.100). Catalysed by 3-oxoacyl-[acyl-carrier protein] reductase: B8281_00945, B8281_18730, B8281_18765.
  Dodecanoyl-[acyl-carrier protein] + Malonyl-[acyl-carrier protein] <=> 3-Oxotetradecanoyl-[acp]. Dodecanoyl-[acyl-carrier protein] + Malonyl-[acyl-carrier protein] <=> 3-Oxotetradecanoyl-[acp] + CO2 + Acyl-carrier protein (R04726, EC 2.3.1.179). Catalysed by 3-oxoacyl-[acyl-carrier-protein] synthase II: B8281_04795, B8281_10940.
  3-Oxotetradecanoyl-[acp] <=> (3R)-3-Hydroxytetradecanoyl-[acyl-carrier protein]. (3R)-3-Hydroxytetradecanoyl-[acyl-carrier protein] + NADP+ <=> 3-Oxotetradecanoyl-[acp] + NADPH + H+ (R04566, EC 1.1.1.100). Catalysed by 3-oxoacyl-[acyl-carrier protein] reductase: B8281_00945, B8281_18730, B8281_18765.
  Tetradecanoyl-[acp] + Malonyl-[acyl-carrier protein] <=> 3-Oxohexadecanoyl-[acp]. Tetradecanoyl-[acp] + Malonyl-[acyl-carrier protein] <=> 3-Oxohexadecanoyl-[acp] + CO2 + Acyl-carrier protein (R04968, EC 2.3.1.179). Catalysed by 3-oxoacyl-[acyl-carrier-protein] synthase II: B8281_04795, B8281_10940.
  3-Oxohexadecanoyl-[acp] <=> (3R)-3-Hydroxypalmitoyl-[acyl-carrier protein]. (3R)-3-Hydroxypalmitoyl-[acyl-carrier protein] + NADP+ <=> 3-Oxohexadecanoyl-[acp] + NADPH + H+ (R04543, EC 1.1.1.100). Catalysed by 3-oxoacyl-[acyl-carrier protein] reductase: B8281_00945, B8281_18730, B8281_18765.
  3-Oxopropanoate <=> 3-Hydroxypropanoate. 3-Hydroxypropanoate + NADP+ <=> 3-Oxopropanoate + NADPH + H+ (R09289, EC 1.1.1.-). Catalysed by 3-hydroxypropanoate dehydrogenase: B8281_17440.
  Propanoyl-CoA <=> (S)-Methylmalonyl-CoA. ATP + Propanoyl-CoA + HCO3- <=> ADP + Orthophosphate + (S)-Methylmalonyl-CoA (R01859, EC 6.4.1.3). Catalysed by acetyl-CoA/propionyl-CoA/long-chain acyl-CoA carboxylase, biotin carboxylase, biotin carboxyl carrier protein: B8281_16125; propionyl-CoA/long-chain acyl-CoA carboxylase carboxyl transferase subunit: B8281_16090.
  Long-chain trans-2-enoyl-[acyl-carrier protein] => Long-chain acyl-[acyl-carrier protein]. Long-chain acyl-[acyl-carrier protein] + NAD+ <=> Long-chain trans-2-enoyl-[acyl-carrier protein] + NADH + H+ (R13261, EC 1.3.1.118). Catalysed by meromycolic acid enoyl-[acyl-carrier protein] reductase: B8281_11580.
  Very-long-chain trans-2-enoyl-[acyl-carrier protein] => Very-long-chain acyl-[acyl-carrier protein]. Very-long-chain acyl-[acyl-carrier protein] + NAD+ <=> Very-long-chain trans-2-enoyl-[acyl-carrier protein] + NADH + H+ (R13265, EC 1.3.1.118). Catalysed by meromycolic acid enoyl-[acyl-carrier protein] reductase: B8281_11580.
  Ultra-long-chain mono-unsaturated trans-2-enoyl-[acyl-carrier protein] <=> Ultra-long-chain mono-unsaturated acyl-[acyl-carrier protein]. Ultra-long-chain mono-unsaturated acyl-[acyl-carrier protein] + NAD+ <=> Ultra-long-chain mono-unsaturated trans-2-enoyl-[acyl-carrier protein] + NADH + H+ (R13269, EC 1.3.1.118). Catalysed by meromycolic acid enoyl-[acyl-carrier protein] reductase: B8281_11580.
  Ultra-long-chain di-unsaturated trans-2-enoyl-[acyl-carrier protein] <=> Ultra-long-chain di-unsaturated acyl-[acyl-carrier protein]. Ultra-long-chain di-unsaturated acyl-[acyl-carrier protein] + NAD+ <=> Ultra-long-chain di-unsaturated trans-2-enoyl-[acyl-carrier protein] + NADH + H+ (R13273, EC 1.3.1.118). Catalysed by meromycolic acid enoyl-[acyl-carrier protein] reductase: B8281_11580.
  Catechol <=> 2-Hydroxymuconate semialdehyde. Catechol + Oxygen <=> 2-Hydroxymuconate semialdehyde (R00816, EC 1.13.11.2). Catalysed by catechol 2,3-dioxygenase: B8281_08295.
  Acetaldehyde <=> Acetyl-CoA. Acetaldehyde + CoA + NAD+ <=> Acetyl-CoA + NADH + H+ (R00228, EC 1.2.1.10). Catalysed by acetaldehyde dehydrogenase / alcohol dehydrogenase: B8281_09525.
  4-Methylcatechol <=> 2-Hydroxy-5-methyl-cis,cis-muconic semialdehyde. 4-Methylcatechol + Oxygen <=> 2-Hydroxy-5-methyl-cis,cis-muconic semialdehyde (R05295, EC 1.13.11.2). Catalysed by catechol 2,3-dioxygenase: B8281_08295.
  OPC8-CoA <=> trans-2-Enoyl-OPC8-CoA. OPC8-CoA + FAD <=> trans-2-Enoyl-OPC8-CoA + FADH2 (R07888, EC 1.3.3.6). Catalysed by acyl-CoA oxidase: B8281_00930.
  3-Oxo-OPC8-CoA <=> OPC6-CoA. OPC6-CoA + Acetyl-CoA <=> CoA + 3-Oxo-OPC8-CoA (R07891, EC 2.3.1.16). Catalysed by acetyl-CoA acyltransferase: B8281_13845.
  OPC6-CoA <=> trans-2-Enoyl-OPC6-CoA. OPC6-CoA + FAD <=> trans-2-Enoyl-OPC6-CoA + FADH2 (R07892, EC 1.3.3.6). Catalysed by acyl-CoA oxidase: B8281_00930.
  3-Oxo-OPC6-CoA <=> OPC4-CoA. OPC4-CoA + Acetyl-CoA <=> CoA + 3-Oxo-OPC6-CoA (R07895, EC 2.3.1.16). Catalysed by acetyl-CoA acyltransferase: B8281_13845.
  OPC4-CoA <=> trans-2-Enoyl-OPC4-CoA. OPC4-CoA + FAD <=> trans-2-Enoyl-OPC4-CoA + FADH2 (R07896, EC 1.3.3.6). Catalysed by acyl-CoA oxidase: B8281_00930.
  3-Oxo-OPC4-CoA <=> (+)-7-Isojasmonic acid CoA. (+)-7-Isojasmonic acid CoA + Acetyl-CoA <=> CoA + 3-Oxo-OPC4-CoA (R07899, EC 2.3.1.16). Catalysed by acetyl-CoA acyltransferase: B8281_13845.
  2-Oxoglutarate <=> L-Glutamate. L-Glutamate + NADP+ + H2O <=> 2-Oxoglutarate + Ammonia + NADPH + H+ (R00248, EC 1.4.1.13, 1.4.1.3, 1.4.1.4). Catalysed by glutamate dehydrogenase (NAD(P)+): B8281_08615; glutamate dehydrogenase (NADP+): B8281_00745; glutamate synthase (NADPH) large chain: B8281_12410; glutamate synthase (NADPH) small chain: gltD (B8281_12415).
  D-Erythrose 4-phosphate + Glycerone phosphate <=> Sedoheptulose 1,7-bisphosphate. Sedoheptulose 1,7-bisphosphate <=> Glycerone phosphate + D-Erythrose 4-phosphate (R01829, EC 4.1.2.13). Catalysed by fructose-bisphosphate aldolase, class II: B8281_01130.
  5'-Methylthioadenosine <=> S-Methyl-5-thio-D-ribose 1-phosphate. 5'-Methylthioadenosine + Orthophosphate <=> Adenine + S-Methyl-5-thio-D-ribose 1-phosphate (R01402, EC 2.4.2.28). Catalysed by purine-nucleoside/S-methyl-5'-thioadenosine phosphorylase / adenosine deaminase: B8281_14465.
  Geranylgeranyl diphosphate <=> Prephytoene diphosphate. 2 Geranylgeranyl diphosphate <=> Diphosphate + Prephytoene diphosphate (R02065, EC 2.5.1.32). Catalysed by 15-cis-phytoene synthase: B8281_00585.
  Prephytoene diphosphate <=> 15-cis-Phytoene. Prephytoene diphosphate <=> Diphosphate + 15-cis-Phytoene (R04218, EC 2.5.1.32). Catalysed by 15-cis-phytoene synthase: B8281_00585.
  Dolichyl phosphate D-mannose + [Protein]-L-serine <=> (Man)1 (Ser/Thr)1. Dolichyl phosphate D-mannose + [Protein]-L-serine <=> Dolichyl phosphate + G13027 (R07620, EC 2.4.1.109). Catalysed by dolichyl-phosphate-mannose-protein mannosyltransferase: B8281_07930.
  5-Oxopentanoate <=> Glutarate. 5-Oxopentanoate + NAD+ + H2O <=> Glutarate + NADH + H+ (R02401, EC 1.2.1.20). Catalysed by succinate-semialdehyde dehydrogenase / glutarate-semialdehyde dehydrogenase: B8281_14810, gabD2.
  Glutaryl-CoA <=> Crotonoyl-CoA. Glutaryl-CoA + Electron-transferring flavoprotein <=> Crotonoyl-CoA + Reduced electron-transferring flavoprotein + CO2 (R02488, EC 1.3.8.6). Catalysed by glutaryl-CoA dehydrogenase: B8281_06470.
  L-2-Aminoadipate <=> 2-Oxoadipate. L-2-Aminoadipate + 2-Oxoglutarate <=> 2-Oxoadipate + L-Glutamate (R01939, EC 2.6.1.39). Catalysed by 2-aminoadipate transaminase: B8281_03895.
  D-Glycerate <=> 2-Phospho-D-glycerate. D-Glycerate + ATP <=> 2-Phospho-D-glycerate + ADP (R08572, EC 2.7.1.165). Catalysed by glycerate 2-kinase: B8281_08535, B8281_11320.
  Glyoxylate + L-Glutamate <=> 2-Oxoglutarate + Glycine. Glycine + 2-Oxoglutarate <=> Glyoxylate + L-Glutamate (R00372, EC 2.6.1.-). Catalysed by 2-aminoadipate transaminase: B8281_03895.
  Glyoxylate <=> Glycine. L-Alanine + Glyoxylate <=> Pyruvate + Glycine (R00369, EC 2.6.1.-). Catalysed by 2-aminoadipate transaminase: B8281_03895.
  Malonyl-[acp] methyl ester <=> 3-Ketoglutaryl-[acp] methyl ester. Malonyl-[acp] methyl ester + Malonyl-[acyl-carrier protein] <=> 3-Ketoglutaryl-[acp] methyl ester + CO2 + Acyl-carrier protein (R10115, EC 2.3.1.179). Catalysed by 3-oxoacyl-[acyl-carrier-protein] synthase II: B8281_04795, B8281_10940.
  3-Ketoglutaryl-[acp] methyl ester <=> 3-Hydroxyglutaryl-[acp] methyl ester. 3-Ketoglutaryl-[acp] methyl ester + NADPH + H+ <=> 3-Hydroxyglutaryl-[acp] methyl ester + NADP+ (R10116, EC 1.1.1.100). Catalysed by 3-oxoacyl-[acyl-carrier protein] reductase: B8281_00945, B8281_18730, B8281_18765.
  Glutaryl-[acp] methyl ester <=> 3-Ketopimeloyl-[acp] methyl ester. Glutaryl-[acp] methyl ester + Malonyl-[acyl-carrier protein] <=> 3-Ketopimeloyl-[acp] methyl ester + CO2 + Acyl-carrier protein (R10119, EC 2.3.1.179). Catalysed by 3-oxoacyl-[acyl-carrier-protein] synthase II: B8281_04795, B8281_10940.
  3-Ketopimeloyl-[acp] methyl ester <=> 3-Hydroxypimeloyl-[acp] methyl ester. 3-Ketopimeloyl-[acp] methyl ester + NADPH + H+ <=> 3-Hydroxypimeloyl-[acp] methyl ester + NADP+ (R10120, EC 1.1.1.100). Catalysed by 3-oxoacyl-[acyl-carrier protein] reductase: B8281_00945, B8281_18730, B8281_18765.
  2-Methoxy-6-all-trans-polyprenyl-1,4-benzoquinol <=> 5-Methoxy-2-methyl-3-(all-trans-polyprenyl)benzene-1,4-diol. S-Adenosyl-L-methionine + 2-Methoxy-6-all-trans-polyprenyl-1,4-benzoquinol <=> S-Adenosyl-L-homocysteine + 5-Methoxy-2-methyl-3-(all-trans-polyprenyl)benzene-1,4-diol (R09737, EC 2.1.1.201). Catalysed by demethylmenaquinone methyltransferase / 2-methoxy-6-polyprenyl-1,4-benzoquinol methylase: B8281_18110.
  UDP-glucose <=> UDP-glucuronate. UDP-glucose + H2O + 2 NAD+ <=> UDP-glucuronate + 2 NADH + 2 H+ (R00286, EC 1.1.1.22). Catalysed by UDPglucose 6-dehydrogenase: B8281_07605, B8281_11885.
  Xylitol <=> D-Xylulose. Xylitol + NAD+ <=> D-Xylulose + NADH + H+ (R01896, EC 1.1.1.14). Catalysed by L-iditol 2-dehydrogenase: B8281_05580.
  D-Xylulose <=> D-Xylulose 5-phosphate. ATP + D-Xylulose <=> ADP + D-Xylulose 5-phosphate (R01639, EC 2.7.1.17). Catalysed by xylulokinase: B8281_05820, B8281_18850.
  N1-(5-Phospho-alpha-D-ribosyl)-5,6-dimethylbenzimidazole <=> alpha-Ribazole. N1-(5-Phospho-alpha-D-ribosyl)-5,6-dimethylbenzimidazole + H2O <=> alpha-Ribazole + Orthophosphate (R04594, EC 3.1.3.73). Catalysed by ribonuclease H / adenosylcobalamin/alpha-ribazole phosphatase: B8281_11055.
  trans-Cinnamate <=> cis-3-(3-Carboxyethenyl)-3,5-cyclohexadiene-1,2-diol. trans-Cinnamate + Oxygen + NADH + H+ <=> cis-3-(3-Carboxyethenyl)-3,5-cyclohexadiene-1,2-diol + NAD+ (R06783, EC 1.14.12.19). Catalysed by 3-phenylpropionate/trans-cinnamate dioxygenase ferredoxin reductase component: B8281_01910, B8281_06840, B8281_17135; 3-phenylpropionate/trans-cinnamate dioxygenase ferredoxin component: B8281_14085.
  3-Oxoadipyl-CoA <=> Succinyl-CoA. Succinyl-CoA + Acetyl-CoA <=> CoA + 3-Oxoadipyl-CoA (R00829, EC 2.3.1.16). Catalysed by acetyl-CoA acyltransferase: B8281_13845.
  5,10-Methylenetetrahydromethanopterin <=> 5-Methyl-5,6,7,8-tetrahydromethanopterin. 5,10-Methylenetetrahydromethanopterin + Reduced coenzyme F420 <=> 5-Methyl-5,6,7,8-tetrahydromethanopterin + Coenzyme F420 (R04464, EC 1.5.98.2). Catalysed by 5,10-methylenetetrahydromethanopterin reductase: B8281_01045, B8281_02715.
  (6Z,9Z,12Z,15Z,18Z,21Z)-Tetracosahexaenoyl-CoA => (2E,6Z,9Z,12Z,15Z,18Z,21Z)-Tetracosaheptaenoyl-CoA. (6Z,9Z,12Z,15Z,18Z,21Z)-Tetracosahexaenoyl-CoA + Oxygen <=> (2E,6Z,9Z,12Z,15Z,18Z,21Z)-Tetracosaheptaenoyl-CoA + Hydrogen peroxide (R07934, EC 1.3.3.6). Catalysed by acyl-CoA oxidase: B8281_00930.
  (6Z,9Z,12Z,15Z,18Z)-Tetracosapentaenoyl-CoA => (2E,6Z,9Z,12Z,15Z,18Z)-Tetracosahexaenoyl-CoA. (6Z,9Z,12Z,15Z,18Z)-Tetracosapentaenoyl-CoA + Oxygen <=> (2E,6Z,9Z,12Z,15Z,18Z)-Tetracosahexaenoyl-CoA + Hydrogen peroxide (R07950, EC 1.3.3.6). Catalysed by acyl-CoA oxidase: B8281_00930.
  Anthraniloyl-CoA <=> 2-Methylquinolin-4-ol. Anthraniloyl-CoA + 2 Malonyl-CoA <=> 2-Methylquinolin-4-ol + 3 CO2 + 3 CoA (R12049, EC 2.3.1.-). Catalysed by acyl carrier protein: B8281_03425, B8281_10945.
  Indoleglycerol phosphate <=> Indole. Indoleglycerol phosphate <=> Indole + D-Glyceraldehyde 3-phosphate (R02340, EC 4.2.1.20). Catalysed by tryptophan synthase alpha chain: B8281_12400; tryptophan synthase beta chain: B8281_12395; tryptophan synthase beta chain: B8281_15635.
  Acetate <=> Acetyl-CoA. ATP + Acetate + CoA <=> AMP + Diphosphate + Acetyl-CoA (R00235, EC 6.2.1.1). Catalysed by acetyl-CoA synthetase: B8281_00360.
  5,10-Methylenetetrahydrofolate <=> 5-Methyltetrahydrofolate. 5-Methyltetrahydrofolate + NAD+ <=> 5,10-Methylenetetrahydrofolate + NADH + H+ (R07168, EC 1.5.1.54). Catalysed by methylenetetrahydrofolate reductase (NADH): B8281_04485.
  2-Oxo-3-hydroxy-4-phosphobutanoate <=> O-Phospho-4-hydroxy-L-threonine. O-Phospho-4-hydroxy-L-threonine + 2-Oxoglutarate <=> 2-Oxo-3-hydroxy-4-phosphobutanoate + L-Glutamate (R05085, EC 2.6.1.52). Catalysed by phosphoserine aminotransferase: B8281_07705.
  Pyridoxine phosphate <=> Pyridoxal phosphate. Pyridoxine phosphate + Oxygen <=> Hydrogen peroxide + Pyridoxal phosphate (R00278, EC 1.4.3.5). Catalysed by pyridoxamine 5'-phosphate oxidase: B8281_10510.
  Thiamin monophosphate <=> Thiamine. Thiamin monophosphate + H2O <=> Thiamine + Orthophosphate (R02135, EC 3.1.3.1, 3.1.3.100). Catalysed by alkaline phosphatase: B8281_08590; ribosome biogenesis GTPase / thiamine phosphate phosphatase: B8281_09080.
  Dethiobiotin <=> Biotin. Dethiobiotin + Sulfur donor + 2 S-Adenosyl-L-methionine + 2 e- + 2 H+ <=> Biotin + 2 L-Methionine + 2 5'-Deoxyadenosine (R01078, EC 2.8.1.6). Catalysed by biotin synthase: B8281_10520.
  L-Threonine <=> 2-Oxobutanoate. L-Threonine <=> 2-Oxobutanoate + Ammonia (R00996, EC 4.3.1.19). Catalysed by threonine dehydratase: B8281_08490, B8281_12995.
  (Gal)1 (GlcNAc)2 (S)1 <=> (Gal)1 (GlcNAc)1 (S)1. G13074 + H2O <=> G01391 + N-Acetyl-D-glucosamine (R07809, EC 3.2.1.52). Catalysed by hexosaminidase: B8281_07920.
  (Gal)1 (GlcNAc)2 (S)2 <=> (Gal)1 (GlcNAc)1 (S)1. G13073 + H2O <=> G01391 + N-Acetyl-D-glucosamine 6-sulfate (R07810, EC 3.2.1.52). Catalysed by hexosaminidase: B8281_07920.
  Very-long-chain acyl-CoA <=> Very-long-chain alpha-carboxyacyl-CoA. ATP + Very-long-chain acyl-CoA + HCO3- <=> ADP + Orthophosphate + Very-long-chain alpha-carboxyacyl-CoA (R13256, EC 6.4.1.-). Catalysed by acetyl-CoA/propionyl-CoA/long-chain acyl-CoA carboxylase, biotin carboxylase, biotin carboxyl carrier protein: B8281_16125; propionyl-CoA/long-chain acyl-CoA carboxylase carboxyl transferase subunit: B8281_16090.
  (2R)-3-Sulfolactate <=> 3-Sulfopyruvate. (2R)-3-Sulfolactate + NAD+ <=> 3-Sulfopyruvate + NADH + H+ (R07136, EC 1.1.1.37). Catalysed by malate dehydrogenase: B8281_03595, B8281_17115.
  L-Arginine <=> L-Ornithine + Urea. L-Arginine + H2O <=> L-Ornithine + Urea (R00551, EC 3.5.3.1). Catalysed by arginase: B8281_13910.

The pathway described above: Metabolic pathways - Cellulosimicrobium sp. TH-20
KEGG pathway cet01100
